Path2Models BMID000000140443: Ascorbate and aldarate metabolism
Organism: Streptococcus pneumoniae serotype 4 (strain ATCC BAA-334 / TIGR4)
5 reactions and 13 genes.
The model assigns no subsystems; reactions are grouped by the KEGG pathway of their KEGG reaction, so a group may be only a fragment of its pathway. Arrows are two-way because the pipeline did not curate directions.

1. L-ribulose-5-phosphate 4-epimerase, EC 5.1.3.4
   D-xylulose 5-phosphate(2-) ⇌ L-ribulose 5-phosphate(2-)  (intracellular)
   Genes: SP_2033 or MetaCyc_GHGN_2078_MONOMER

2. L-ribulose-5-phosphate 3-epimerase, EC 5.-.-.-, 5.1.3.1, 5.1.3.22
   L-xylulose 5-phosphate(2-) ⇌ L-ribulose 5-phosphate(2-)  (intracellular)
   Genes: SP_2034 or MetaCyc_GHGN_2079_MONOMER

3. R07671, EC 2.7.1.69
   ascorbate + Protein N(pi)-phospho-L-histidine ⇌ Protein histidine + L-ascorbate-6-phosphate  (intracellular)
   Genes: SP_2036 or SP_2037 or SP_2038 or SP_2129 or SP_2130

4. R07677, EC 3.1.1.-
   H2O + L-ascorbate-6-phosphate ⇌ H(+) + 3-dehydro-L-gulonate 6-phosphate  (intracellular)
   Genes: SP_2031 or MetaCyc_GHGN_2076_MONOMER

5. 3-dehydro-L-gulonate-6-phosphate carboxy-lyase, EC 4.1.1.85
   H(+) + 3-dehydro-L-gulonate 6-phosphate ⇌ L-xylulose 5-phosphate(2-) + CO(2)  (intracellular)
   Genes: SP_2035 or MetaCyc_GHGN_2080_MONOMER

Genes: SP_2035, MetaCyc_GHGN_2080_MONOMER, SP_2033, MetaCyc_GHGN_2078_MONOMER, SP_2034, MetaCyc_GHGN_2079_MONOMER, SP_2036, SP_2037, SP_2038, SP_2129, SP_2130, SP_2031, MetaCyc_GHGN_2076_MONOMER